# De Novo Triacylglycerol Biosynthesis TG(16:0/22:2(13Z,16Z)/20:1(11Z)) (SMP0018029, PW018904)

Organism: Homo sapiens
Category: Metabolite Pathway / Metabolic

## Description
A triglyceride (TG, triacylglycerol, TAG, or triacylglyceride) is an ester derived from glycerol and three fatty acids. Triglycerides are the main constituents of body fat in humans and other animals, as well as vegetable fat. They are also present in the blood to enable the bidirectional transference of adipose fat and blood glucose from the liver, and are a major component of human skin oils. (Wikipedia) De novo biosynthesis of triglycerides is also known as the phosphatidic acid pathway, and it is mainly associated with the liver and adipose tissue. All membrane-localized enzymes are coloured dark green in the image. First, dihydroxyacetone phosphate (or glycerone phosphate) from glycolysis is used by the cytosolic enzyme glycerol-3-phosphate dehydrogenase [NAD(+)] to synthesize sn-glycerol 3-phosphate. Second, the mitochondrial outer membrane enzyme glycerol-3-phosphate acyltransferase esterifies an acyl-group to the sn-1 position of sn-glycerol 3-phosphate to form 1-acyl-sn-glycerol 3-phosphate (lysophosphatidic acid or LPA). The next three steps are localized to the endoplasmic reticulum membrane. The enzyme 1-acyl-sn-glycerol-3-phosphate acyltransferase converts LPA into phosphatidic acid (1,2-diacyl-sn-glycerol 3-phosphate) by esterifying an acyl-group to the sn-2 position of the glycerol backbone. Next, magnesium-dependent phosphatidate phosphatase catalyzes the conversion of phosphatidic acid into diacylglycerol. Last, the enzyme diacylglycerol O-acyltransferase synthesizes triacylglycerol from diacylglycerol and a fatty acyl-CoA.

## Reactions and transport
1. NADH + Dihydroxyacetone phosphate + Hydrogen Ion => NAD + Glycerol 3-phosphate; enzyme: Glycerol-3-phosphate dehydrogenase [NAD(+)], cytoplasmic (GPD1)
2. Palmityl-CoA + Glycerol 3-phosphate => Coenzyme A + LPA(16:0/0:0); enzyme: Glycerol-3-phosphate acyltransferase 1, mitochondrial (GPAM)
3. LPA(16:0/0:0) + Docosadienoyl-CoA => Coenzyme A + PA(16:0/22:2(13Z,16Z)); enzyme: 1-acyl-sn-glycerol-3-phosphate acyltransferase alpha (AGPAT1)
4. PA(16:0/22:2(13Z,16Z)) + Water => DG(16:0/22:2(13Z,16Z)/0:0) + Phosphate; enzyme: Phosphatidate phosphatase LPIN1 (LPIN1)
5. DG(16:0/22:2(13Z,16Z)/0:0) + Gondoyl-CoA => Coenzyme A + TG(16:0/22:2(13Z,16Z)/20:1(11Z)); enzyme: Diacylglycerol O-acyltransferase 1 (DGAT1)

## Linked pathways
Glycolysis via Dihydroxyacetone phosphate

## Proteins
Glycerol-3-phosphate acyltransferase 1, mitochondrial (GPAM, Q9HCL2); Glycerol-3-phosphate dehydrogenase [NAD(+)], cytoplasmic (GPD1, P21695); 1-acyl-sn-glycerol-3-phosphate acyltransferase alpha (AGPAT1, Q99943); Diacylglycerol O-acyltransferase 1 (DGAT1, O75907); Phosphatidate phosphatase LPIN1 (LPIN1, Q14693)

## Metabolites
Coenzyme A; DG(16:0/22:2(13Z,16Z)/0:0); Dihydroxyacetone phosphate; Docosadienoyl-CoA; Glycerol 3-phosphate; Gondoyl-CoA; Hydrogen Ion; LPA(16:0/0:0); NAD; NADH; PA(16:0/22:2(13Z,16Z)); Palmityl-CoA; Phosphate; TG(16:0/22:2(13Z,16Z)/20:1(11Z)); Water

## References
PMID 18238778, PMID 21873652, PMID 16214399, PMID 8944226, PMID 24549054, PMID 7772607, PMID 14702039, PMID 17974005